One subsystem of Gut microbiome atlas model msp_1308, a genome-scale metabolic model of Turicibacter sanguinis 2 (metagenomic species pangenome msp_1308): 13 reactions.
The model file names no subsystems; reactions are grouped by the subsystem or pathway that their identifiers have in BiGG, VMH, KEGG or MetaCyc, so a group may be only a fragment of its pathway.

1. 2-Hydroxybutane-1,2,4-tricarboxylate 2-oxoglutarate-lyase, EC 2.3.3.14, 4.1.3.21
   H2O + Acetyl-CoA + 2-Oxoglutarate → CoA + H+ + Homocitrate  (cytosol)

2. L-2-Aminoadipate:2-oxoglutarate aminotransferase, EC 2.6.1.39
   2-Oxoglutarate + L-2-Aminoadipate ⇌ L-Glutamate + 2-Oxoadipate  (cytosol)

3. Acetyl-L,L-diaminopimelate aminotransferase, EC 2.6.1.-
   2-Oxoglutarate + N-acetyl-LL-2,6-diaminopimelate ⇌ L-Glutamate + L-2-Acetamido-6-oxopimelate  (cytosol)

4. N-Succinyl-L-2,6-diaminoheptanedioate:2-ocoglytarate, EC 2.6.1.17
   2-Oxoglutarate + N-Succinyl-L-2,6-diaminopimelate ⇌ L-Glutamate + N-Succinyl-L-2-amino-6-oxopimelate  (cytosol)

5. Succinyl-CoA:2,3,4,5-tetrahydropyridine-2,6-dicarboxylate, EC 2.3.1.117
   CoA + N-Succinyl-L-2-amino-6-oxopimelate → H2O + Succinyl-CoA + tetrahydrodipicolinate  (cytosol)

6. 2,3,4,5-Tetrahydrodipicolinate:NAD+ oxidoreductase, EC 1.3.1.26
   NAD + tetrahydrodipicolinate ⇌ NADH + H+ + Dihydrodipicolinate  (cytosol)

7. 2,3,4,5-Tetrahydrodipicolinate:NADP+ oxidoreductase, EC 1.3.1.26
   NADP + tetrahydrodipicolinate ⇌ NADPH + H+ + Dihydrodipicolinate  (cytosol)

8. Acetyl-CoA:L-2,3,4,5-tetrahydrodipicolinate N2-acetyltransferase, EC 2.3.1.89
   H2O + Acetyl-CoA + tetrahydrodipicolinate ⇌ CoA + L-2-Acetamido-6-oxopimelate  (cytosol)

9. N6-Acetyl-LL-2,6-diaminoheptanedioate amidohydrolase, EC 3.5.1.47
   H2O + N-acetyl-LL-2,6-diaminopimelate → Acetate + LL-2,6-Diaminopimelate  (cytosol)

10. LL-2,6-Diaminoheptanedioate 2-epimerase, EC 5.1.1.7
   LL-2,6-Diaminopimelate ⇌ meso-2,6-Diaminopimelate  (cytosol)

11. meso-2,6-Diaminoheptanedioate carboxy-lyase, EC 4.1.1.20
   H+ + meso-2,6-Diaminopimelate → CO2 + L-Lysine  (cytosol)

12. UDP-N-acetylmuramoyl-L-alanyl-D-glutamate:meso-2,6-, EC 6.3.2.13
   ATP + meso-2,6-Diaminopimelate + UDP-N-acetylmuramoyl-L-alanyl-D-glutamate → ADP + Phosphate + H+ + UDP-N-acetylmuramoyl-L-alanyl-D-gamma-glutamyl-meso-2-6-diaminopimelate  (cytosol)

13. UDP-N-acetylmuramoyl-L-alanyl-D-glutamyl-meso-2,6-, EC 6.3.2.10, 6.3.2.15
   ATP + Ala-Ala + UDP-N-acetylmuramoyl-L-alanyl-D-gamma-glutamyl-meso-2-6-diaminopimelate → ADP + Phosphate + H+ + UDP-N-acetylmuramoyl-L-alanyl-D-glutamyl-6-carboxy-L-lysyl-D-alanyl- D-alanine  (cytosol)

Subsystem: Lysine biosynthesis